Retinol metabolism in Fructilactobacillus lindneri
Subsystem of Lactobacillus lindneri strain TMW 1.1993 (Tjmoutinho/Lactobacillus), a genome-scale metabolic model of Fructilactobacillus lindneri. It holds 4 reactions and 4 genes.
The model file names no subsystems; reactions are grouped by the subsystem or pathway that their identifiers have in BiGG, VMH, KEGG or MetaCyc, so a group may be only a fragment of its pathway.

- Palmitoyl-CoA + Retinol <-> CoA + Retinol palmitate in the cytosol. Palmitoyl-CoA:retinol O-acyltransferase (EC 2.3.1.76), encoded by 53444_._22_._peg_._1313.
- Retinol + Acyl-CoA <-> CoA + H+ + Retinyl ester in the cytosol. Acyl-CoA:retinol O-acyltransferase (EC 2.3.1.76), encoded by 53444_._22_._peg_._1313.
- NAD + Retinol <-> NADH + H+ + Retinal in the cytosol. Retinol:NAD+ oxidoreductase (EC 1.1.1.1, 1.1.1.105), encoded by 53444_._22_._peg_._507 or 53444_._22_._peg_._690 or 53444_._22_._peg_._691.
- Palmitoyl-CoA + 11-cis-Retinol <-> CoA + 11-cis-Retinyl palmitate in the cytosol. Palmitoyl-CoA:retinol O-acyltransferase (EC 2.3.1.76), encoded by 53444_._22_._peg_._1313.